Pathway: Integrated stress response (ISR) signaling pathway - Verrucosispora sp. TAA-831
KEGG pathway vet04156
Organism: Verrucosispora sp. TAA-831 (Prokaryotes > Bacteria > Actinomycetota > Micromonospora)
Projected from a reference pathway through KEGG orthologs, so not all of it need apply to this organism.
Only part of this genome's gene assignments is listed here.
Class: Cellular Processes > Cell growth and death

## Genes
  dnaK (ACQVFL_30945): molecular chaperone DnaK [K04043]
  groL (ACQVFL_26080): chaperonin GroEL [K04077; EC 5.6.1.7]
  groL (ACQVFL_27530): chaperonin GroEL [K04077; EC 5.6.1.7]
